# Metabolic pathways - Aerococcus mictus (part 3 of 4)
KEGG pathway amit01100
Organism: Aerococcus mictus (Prokaryotes > Bacteria > Bacilli > Aerococcus)
Derived from the reference map by orthology, which does not show that the pathway is active here.
Only part of this genome's gene assignments is listed here.

## Further reactions
L-Leucine <=> 4-Methyl-2-oxopentanoate. L-Leucine + 2-Oxoglutarate <=> 4-Methyl-2-oxopentanoate + L-Glutamate (R01090, EC 2.6.1.42). Catalysed by branched-chain amino acid aminotransferase: DBT49_0009370.
4-Methyl-2-oxopentanoate + Thiamin diphosphate <=> 3-Methyl-1-hydroxybutyl-ThPP + CO2 (R07601, EC 1.2.4.4). Catalysed by 2-oxoisovalerate dehydrogenase E1 component subunit alpha: DBT49_0009700; 2-oxoisovalerate dehydrogenase E1 component subunit beta: DBT49_0009705.
3-Methyl-1-hydroxybutyl-ThPP + Enzyme N6-(lipoyl)lysine <=> [Dihydrolipoyllysine-residue (2-methylpropanoyl)transferase] S-(3-methylbutanoyl)dihydrolipoyllysine + Thiamin diphosphate (R07602, EC 1.2.4.4). Catalysed by 2-oxoisovalerate dehydrogenase E1 component subunit alpha: DBT49_0009700; 2-oxoisovalerate dehydrogenase E1 component subunit beta: DBT49_0009705.
[Dihydrolipoyllysine-residue (2-methylpropanoyl)transferase] S-(3-methylbutanoyl)dihydrolipoyllysine <=> 3-Methylbutanoyl-CoA + Enzyme N6-(dihydrolipoyl)lysine. 3-Methylbutanoyl-CoA + Enzyme N6-(dihydrolipoyl)lysine <=> CoA + [Dihydrolipoyllysine-residue (2-methylpropanoyl)transferase] S-(3-methylbutanoyl)dihydrolipoyllysine (R04097, EC 2.3.1.168). Catalysed by 2-oxoisovalerate dehydrogenase E2 component (dihydrolipoyl transacylase): DBT49_0009710.
Enzyme N6-(dihydrolipoyl)lysine <=> Enzyme N6-(lipoyl)lysine. Enzyme N6-(dihydrolipoyl)lysine + NAD+ <=> Enzyme N6-(lipoyl)lysine + NADH + H+ (R07618, EC 1.8.1.4). Catalysed by dihydrolipoyl dehydrogenase: lpdA, DBT49_0002925.
D-Fructose 6-phosphate <=> D-Mannose 6-phosphate. D-Mannose 6-phosphate <=> D-Fructose 6-phosphate (R00772, EC 5.3.1.8). Catalysed by mannose-6-phosphate isomerase: manA (DBT49_0008930), DBT49_0008970.
4-(Cytidine 5'-diphospho)-2-C-methyl-D-erythritol <=> 2-Phospho-4-(cytidine 5'-diphospho)-2-C-methyl-D-erythritol. 4-(Cytidine 5'-diphospho)-2-C-methyl-D-erythritol + ATP <=> 2-Phospho-4-(cytidine 5'-diphospho)-2-C-methyl-D-erythritol + ADP (R05634, EC 2.7.1.148). Catalysed by 4-diphosphocytidyl-2-C-methyl-D-erythritol kinase: ispE (DBT49_0002185).
Indoleglycerol phosphate <=> Indole. Indoleglycerol phosphate <=> Indole + D-Glyceraldehyde 3-phosphate (R02340, EC 4.2.1.20). Catalysed by tryptophan synthase alpha chain: trpA; tryptophan synthase beta chain: trpB.
2-Dehydropantoate <=> (R)-Pantoate. (R)-Pantoate + NADP+ <=> 2-Dehydropantoate + NADPH + H+ (R02472, EC 1.1.1.169). Catalysed by 2-dehydropantoate 2-reductase: DBT49_0008165.
3-Dehydroquinate <=> 3-Dehydroshikimate. 3-Dehydroquinate <=> 3-Dehydroshikimate + H2O (R03084, EC 4.2.1.10). Catalysed by 3-dehydroquinate dehydratase I: aroD (DBT49_0009030).
5,10-Methylenetetrahydrofolate <=> 5-Methyltetrahydrofolate. 5-Methyltetrahydrofolate + NAD+ <=> 5,10-Methylenetetrahydrofolate + NADH + H+ (R07168, EC 1.5.1.54). Catalysed by methylenetetrahydrofolate reductase (NADH): metF (DBT49_0001465).
2-Oxo-3-hydroxy-4-phosphobutanoate <=> O-Phospho-4-hydroxy-L-threonine. O-Phospho-4-hydroxy-L-threonine + 2-Oxoglutarate <=> 2-Oxo-3-hydroxy-4-phosphobutanoate + L-Glutamate (R05085, EC 2.6.1.52). Catalysed by phosphoserine aminotransferase: serC.
Adenosine <=> Inosine. Adenosine + H2O <=> Inosine + Ammonia (R01560, EC 3.5.4.4). Catalysed by purine-nucleoside/S-methyl-5'-thioadenosine phosphorylase / adenosine deaminase: pgeF.
Inosine <=> Hypoxanthine. Inosine + Orthophosphate <=> Hypoxanthine + alpha-D-Ribose 1-phosphate (R01863, EC 2.4.2.1). Catalysed by purine-nucleoside/S-methyl-5'-thioadenosine phosphorylase / adenosine deaminase: pgeF.
Thiamin monophosphate <=> Thiamine. Thiamin monophosphate + H2O <=> Thiamine + Orthophosphate (R02135, EC 3.1.3.100). Catalysed by ribosome biogenesis GTPase / thiamine phosphate phosphatase: rsgA (DBT49_0002740).
Thiamine <=> Thiamin diphosphate. ATP + Thiamine <=> AMP + Thiamin diphosphate (R00619, EC 2.7.6.2). Catalysed by thiamine pyrophosphokinase: DBT49_0002750.
2-trans,6-trans-Farnesal <=> Farnesoic acid. 2-trans,6-trans-Farnesal + NAD+ + H2O <=> Farnesoic acid + NADH + H+ (R08146, EC 1.2.1.3). Catalysed by aldehyde dehydrogenase (NAD+): DBT49_0001175, DBT49_0004980.
Ammonia <=> L-Glutamine. ATP + L-Glutamate + Ammonia <=> ADP + Orthophosphate + L-Glutamine (R00253, EC 6.3.1.2). Catalysed by glutamine synthetase: glnA (DBT49_0002125).
O-Phospho-L-homoserine <=> L-Threonine. O-Phospho-L-homoserine + H2O <=> L-Threonine + Orthophosphate (R01466, EC 4.2.3.1). Catalysed by threonine synthase: thrC (DBT49_0002530).
Ascorbate <=> L-Ascorbate 6-phosphate. Protein N(pi)-phospho-L-histidine + Ascorbate <=> Protein histidine + L-Ascorbate 6-phosphate (R07671, EC 2.7.1.194). Catalysed by ascorbate PTS system EIIA or EIIAB component: DBT49_0006060, DBT49_0008875; ascorbate PTS system EIIB component: DBT49_0006055, DBT49_0008870; ascorbate PTS system EIIC component: DBT49_0006050, DBT49_0008865.
L-Xylulose 5-phosphate <=> L-Ribulose 5-phosphate. L-Ribulose 5-phosphate <=> L-Xylulose 5-phosphate (R03244, EC 5.1.3.22). Catalysed by L-ribulose-5-phosphate 3-epimerase: DBT49_0008835.
Acetoacetate <=> (R)-3-Hydroxybutanoate. (R)-3-Hydroxybutanoate + NAD+ <=> Acetoacetate + NADH + H+ (R01361, EC 1.1.1.30). Catalysed by 3-hydroxybutyrate dehydrogenase: DBT49_0008475.
3-Aminopropanal <=> beta-Alanine. 3-Aminopropanal + NAD+ + H2O <=> beta-Alanine + NADH + H+ (R00904, EC 1.2.1.3). Catalysed by aldehyde dehydrogenase (NAD+): DBT49_0001175, DBT49_0004980.
dTDP-glucose <=> dTDP-4-oxo-6-deoxy-D-glucose. dTDP-glucose <=> dTDP-4-oxo-6-deoxy-D-glucose + H2O (R06513, EC 4.2.1.46). Catalysed by dTDP-glucose 4,6-dehydratase: rfbB (DBT49_0006135).
UMP <=> UDP. ATP + UMP <=> ADP + UDP (R00158, EC 2.7.4.22). Catalysed by uridylate kinase: pyrH (DBT49_0004890).
1D-myo-Inositol 3-phosphate <=> myo-Inositol. 1D-myo-Inositol 3-phosphate + H2O <=> myo-Inositol + Orthophosphate (R01187, EC 3.1.3.25). Catalysed by myo-inositol-1(or 4)-monophosphatase: DBT49_0002600, DBT49_0009280.
N4-Acetylaminobutanal <=> 4-Acetamidobutanoate. N4-Acetylaminobutanal + NAD+ + H2O <=> 4-Acetamidobutanoate + NADH + H+ (R05050, EC 1.2.1.3). Catalysed by aldehyde dehydrogenase (NAD+): DBT49_0001175, DBT49_0004980.
Dihydrolipoylprotein <=> Lipoylprotein. Dihydrolipoylprotein + NAD+ <=> Lipoylprotein + NADH + H+ (R03815, EC 1.8.1.4). Catalysed by dihydrolipoyl dehydrogenase: lpdA, DBT49_0002925.
1-Acyl-sn-glycerol 3-phosphate <=> Phosphatidate. Phosphatidate + CoA <=> 1-Acyl-sn-glycerol 3-phosphate + Acyl-CoA (R02241, EC 2.3.1.51). Catalysed by 1-acyl-sn-glycerol-3-phosphate acyltransferase: DBT49_0004795.
2,5-Dioxopentanoate <=> 2-Oxoglutarate. 2,5-Dioxopentanoate + NADP+ + H2O <=> 2-Oxoglutarate + NADPH + H+ (R00264, EC 1.2.1.3). Catalysed by aldehyde dehydrogenase (NAD+): DBT49_0001175, DBT49_0004980.
(S)-1-Pyrroline-5-carboxylate <=> L-Proline. L-Proline + NAD+ <=> (S)-1-Pyrroline-5-carboxylate + NADH + H+ (R01248, EC 1.5.1.2). Catalysed by pyrroline-5-carboxylate reductase: proC.
alpha-D-Glucose 6-phosphate <=> D-Glucose 1-phosphate. D-Glucose 1-phosphate <=> alpha-D-Glucose 6-phosphate (R00959, EC 5.4.2.2). Catalysed by phosphoglucomutase: DBT49_0008545.
Phosphatidate <=> CDP-diacylglycerol. CTP + Phosphatidate <=> Diphosphate + CDP-diacylglycerol (R01799, EC 2.7.7.41). Catalysed by phosphatidate cytidylyltransferase: DBT49_0004905.
UDP-glucose <=> UDP-6-sulfoquinovose. UDP-glucose + Sulfite <=> UDP-6-sulfoquinovose + H2O (R05775, EC 3.13.1.1). Catalysed by UDP-sulfoquinovose synthase: DBT49_0000980.
D-Ribose 5-phosphate <=> 5-Phospho-alpha-D-ribose 1-diphosphate. ATP + D-Ribose 5-phosphate <=> AMP + 5-Phospho-alpha-D-ribose 1-diphosphate (R01049, EC 2.7.6.1). Catalysed by ribose-phosphate pyrophosphokinase: DBT49_0007880.
D-Ribose 5-phosphate + D-Glyceraldehyde 3-phosphate + L-Glutamine <=> Pyridoxal phosphate. D-Ribose 5-phosphate + D-Glyceraldehyde 3-phosphate + L-Glutamine <=> Pyridoxal phosphate + L-Glutamate + 3 H2O + Orthophosphate (R10089, EC 4.3.3.6). Catalysed by pyridoxal 5'-phosphate synthase pdxS subunit: pdxS (DBT49_0006630); pyridoxal 5'-phosphate synthase pdxT subunit: pdxT (DBT49_0006625).
2-Oxoadipate <=> Glutaryl-CoA. 2-Oxoadipate + CoA + NAD+ <=> Glutaryl-CoA + CO2 + NADH + H+ (R01933, EC 1.2.1.-). Catalysed by dihydrolipoyl dehydrogenase: lpdA, DBT49_0002925.
Malonyl-[acyl-carrier protein] + Hexadecanoyl-[acp] <=> 3-Oxostearoyl-[acp]. Hexadecanoyl-[acp] + Malonyl-[acyl-carrier protein] <=> 3-Oxostearoyl-[acp] + Acyl-carrier protein + CO2 (R07762, EC 2.3.1.179). Catalysed by 3-oxoacyl-[acyl-carrier-protein] synthase II: fabF.
3-Oxostearoyl-[acp] <=> (3R)-3-Hydroxyoctadecanoyl-[acyl-carrier protein]. 3-Oxostearoyl-[acp] + NADPH + H+ <=> (3R)-3-Hydroxyoctadecanoyl-[acyl-carrier protein] + NADP+ (R07763, EC 1.1.1.100). Catalysed by 3-oxoacyl-[acyl-carrier protein] reductase: DBT49_0003030, fabG.
(3R)-3-Hydroxyoctadecanoyl-[acyl-carrier protein] <=> (2E)-Octadecenoyl-[acp]. (3R)-3-Hydroxyoctadecanoyl-[acyl-carrier protein] <=> (2E)-Octadecenoyl-[acp] + H2O (R07764, EC 2.3.1.-, 4.2.1.-). Catalysed by 3-hydroxyacyl-[acyl-carrier-protein] dehydratase: fabZ.
(2E)-Octadecenoyl-[acp] <=> Octadecanoyl-[acyl-carrier protein]. (2E)-Octadecenoyl-[acp] + NADH + H+ <=> Octadecanoyl-[acyl-carrier protein] + NAD+ (R07765, EC 1.3.1.9). Catalysed by enoyl-[acyl-carrier protein] reductase II: fabK.
Octanoic acid <=> [Lipoyl-carrier protein E2]-N6-octanoyl-L-lysine. ATP + Octanoic acid + Lipoyl-carrier protein E2 <=> [Lipoyl-carrier protein E2]-N6-octanoyl-L-lysine + AMP + Diphosphate (R12429, EC 6.3.1.20). Catalysed by lipoate---protein ligase: DBT49_0001365, DBT49_0001645, DBT49_0007425.
CoA <=> Acyl-carrier protein. CoA + Apo-[acyl-carrier protein] <=> Adenosine 3',5'-bisphosphate + Acyl-carrier protein (R01625, EC 2.7.8.7). Catalysed by holo-[acyl-carrier protein] synthase: acpS (DBT49_0008000).
Acetoacetyl-CoA <=> (S)-3-Hydroxybutanoyl-CoA. (S)-3-Hydroxybutanoyl-CoA + NADP+ <=> Acetoacetyl-CoA + NADPH + H+ (R01976, EC 1.1.1.157). Catalysed by 3-hydroxybutyryl-CoA dehydrogenase: DBT49_0009670.
Propanoyl-CoA <=> Propanoyl phosphate. Propanoyl-CoA + Orthophosphate <=> Propanoyl phosphate + CoA (R00921, EC 2.3.1.8). Catalysed by phosphate acetyltransferase: pta.
Propanoyl-CoA <=> Enzyme N6-(S-propyldihydrolipoyl)lysine. Propanoyl-CoA + Enzyme N6-(dihydrolipoyl)lysine <=> CoA + Enzyme N6-(S-propyldihydrolipoyl)lysine (R10998, EC 2.3.1.168). Catalysed by 2-oxoisovalerate dehydrogenase E2 component (dihydrolipoyl transacylase): DBT49_0009710.
L-Glutamate <=> L-Glutamine. L-Glutamine + H2O <=> L-Glutamate + Ammonia (R00256, EC 3.5.1.2, 6.3.5.5). Catalysed by carbamoyl-phosphate synthase large subunit: carB; carbamoyl-phosphate synthase small subunit: DBT49_0004635; phosphoribosylformylglycinamidine synthase subunit PurQ / glutaminase: purQ.
L-Glutamate <=> D-Glutamate (R00260, EC 5.1.1.3). Catalysed by glutamate racemase: racE (DBT49_0006360).
Pyridoxine <=> Pyridoxine phosphate. ATP + Pyridoxine <=> ADP + Pyridoxine phosphate (R01909, EC 2.7.1.35). Catalysed by pyridoxine kinase: DBT49_0007000.
Ammonia <=> Carbamoyl phosphate. ATP + Ammonia + HCO3- <=> ADP + Carbamoyl phosphate + H2O (R00150, EC 2.7.2.2). Catalysed by carbamate kinase: arcC (DBT49_0001460).
Acetaldehyde <=> Acetate. Acetaldehyde + NAD+ + H2O <=> Acetate + NADH + H+ (R00710, EC 1.2.1.3). Catalysed by aldehyde dehydrogenase (NAD+): DBT49_0001175, DBT49_0004980.
(S)-Lactate <=> Lactoyl-CoA. Lactoyl-CoA + Propanoate <=> (S)-Lactate + Propanoyl-CoA (R01449, EC 2.8.3.1). Catalysed by propionate CoA-transferase: DBT49_0004855.
Pyruvate <=> Acetyl phosphate. Pyruvate + Orthophosphate + Oxygen <=> Acetyl phosphate + Hydrogen peroxide + CO2 (R00207, EC 1.2.3.3). Catalysed by pyruvate oxidase: spxB (DBT49_0006695).
Acetyl phosphate <=> Acetate. Acetyl phosphate + H2O <=> Acetate + Orthophosphate (R00317, EC 3.6.1.7). Catalysed by acylphosphatase: DBT49_0003540.
Pyruvate <=> Acetyl-CoA. Pyruvate + CoA + NAD+ <=> Acetyl-CoA + CO2 + NADH + H+ (R00209, EC 1.2.1.104). Catalysed by pyruvate dehydrogenase E1 component subunit alpha: pdhA (DBT49_0002545); pyruvate dehydrogenase E1 component subunit beta: DBT49_0002550; dihydrolipoyl dehydrogenase: lpdA, DBT49_0002925; pyruvate dehydrogenase E2 component (dihydrolipoyllysine-residue acetyltransferase): DBT49_0002555, DBT49_0002940.
Pyruvate <=> (S)-Lactate. (S)-Lactate + NAD+ <=> Pyruvate + NADH + H+ (R00703, EC 1.1.1.27). Catalysed by L-lactate dehydrogenase: DBT49_0005765, DBT49_0007470.
Pyruvate <=> (R)-Lactate. (R)-Lactate + NAD+ <=> Pyruvate + NADH + H+ (R00704, EC 1.1.1.28). Catalysed by D-lactate dehydrogenase: DBT49_0001035, DBT49_0007415.
Pyruvate <=> L-Cysteine. L-Cysteine + H2O <=> Hydrogen sulfide + Pyruvate + Ammonia (R00782, EC 4.4.1.13). Catalysed by cysteine-S-conjugate beta-lyase: DBT49_0009355.
L-Cystine <=> Thiocysteine. L-Cystine + H2O <=> Pyruvate + Ammonia + Thiocysteine (R02408, EC 4.4.1.13). Catalysed by cysteine-S-conjugate beta-lyase: DBT49_0009355.
D-Alanine <=> D-Alanyl-D-alanine. ATP + 2 D-Alanine <=> ADP + Orthophosphate + D-Alanyl-D-alanine (R01150, EC 6.3.2.4). Catalysed by D-alanine-D-alanine ligase: DBT49_0008015.
L-Cysteine + [Enzyme]-cysteine <=> [Enzyme]-S-sulfanylcysteine. [Enzyme]-cysteine + L-Cysteine <=> [Enzyme]-S-sulfanylcysteine + L-Alanine (R07460, EC 2.8.1.7). Catalysed by cysteine desulfurase: DBT49_0003510, DBT49_0005725.
Pyruvate <=> (R)-Lactate. (R)-Lactate + 2 NAD+ + 2 Reduced ferredoxin <=> Pyruvate + 2 NADH + 2 Oxidized ferredoxin (R13049, EC 1.1.1.436). Catalysed by lactate dehydrogenase (NAD+,ferredoxin) subunit LctD: DBT49_0000015.
Pyruvate <=> (S)-Lactate. (S)-Lactate + 2 NAD+ + 2 Reduced ferredoxin <=> Pyruvate + 2 NADH + 2 Oxidized ferredoxin (R13050, EC 1.1.1.436). Catalysed by lactate dehydrogenase (NAD+,ferredoxin) subunit LctD: DBT49_0000015.
Phosphoenolpyruvate <=> Pyruvate. Nucleoside triphosphate + Pyruvate <=> NDP + Phosphoenolpyruvate (R02320, EC 2.7.1.40). Catalysed by pyruvate kinase: pyk.
2-Oxoglutarate <=> Succinyl-CoA. 2-Oxoglutarate + CoA + NAD+ <=> Succinyl-CoA + CO2 + NADH + H+ (R08549, EC 1.2.1.105). Catalysed by dihydrolipoyl dehydrogenase: lpdA, DBT49_0002925.
D-Glutamate <=> D-Glutamine. D-Glutamine + H2O <=> D-Glutamate + Ammonia (R01579, EC 3.5.1.2). Catalysed by phosphoribosylformylglycinamidine synthase subunit PurQ / glutaminase: purQ.
(S)-3-Hydroxyisobutyrate <=> (S)-Methylmalonate semialdehyde. (S)-3-Hydroxyisobutyrate + NAD+ <=> (S)-Methylmalonate semialdehyde + NADH + H+ (R05066, EC 1.1.1.31). Catalysed by 3-hydroxyisobutyrate dehydrogenase: DBT49_0005885.
(S)-Methylmalonate semialdehyde <=> Methylmalonate. (S)-Methylmalonate semialdehyde + NAD+ + H2O <=> Methylmalonate + NADH + H+ (R03869, EC 1.2.1.3). Catalysed by aldehyde dehydrogenase (NAD+): DBT49_0001175, DBT49_0004980.
2-Methylpropanoyl-CoA <=> [Dihydrolipoyllysine-residue (2-methylpropanoyl)transferase] S-(2-methylpropanoyl)dihydrolipoyllysine. 2-Methylpropanoyl-CoA + Enzyme N6-(dihydrolipoyl)lysine <=> CoA + [Dihydrolipoyllysine-residue (2-methylpropanoyl)transferase] S-(2-methylpropanoyl)dihydrolipoyllysine (R02662, EC 2.3.1.168). Catalysed by 2-oxoisovalerate dehydrogenase E2 component (dihydrolipoyl transacylase): DBT49_0009710.
2-Phenylacetamide <=> Phenylacetic acid. 2-Phenylacetamide + H2O <=> Phenylacetic acid + Ammonia (R02540, EC 3.5.1.4). Catalysed by amidase: DBT49_0001160.
Glycerone phosphate <=> Methylglyoxal. Glycerone phosphate <=> Methylglyoxal + Orthophosphate (R01016, EC 4.2.3.3). Catalysed by methylglyoxal synthase: mgsA (DBT49_0006370).
GTP <=> Guanosine 3'-diphosphate 5'-triphosphate. ATP + GTP <=> AMP + Guanosine 3'-diphosphate 5'-triphosphate (R00429, EC 2.7.6.5). Catalysed by GTP diphosphokinase / guanosine-3',5'-bis(diphosphate) 3'-diphosphatase: DBT49_0005525.
Guanosine 3'-diphosphate 5'-triphosphate <=> Guanosine 3',5'-bis(diphosphate). Guanosine 3'-diphosphate 5'-triphosphate + H2O <=> Guanosine 3',5'-bis(diphosphate) + Orthophosphate (R03409, EC 3.6.1.11, 3.6.1.40). Catalysed by exopolyphosphatase / guanosine-5'-triphosphate,3'-diphosphate pyrophosphatase: DBT49_0006910.
Guanosine 3',5'-bis(diphosphate) <=> GDP. Guanosine 3',5'-bis(diphosphate) + H2O <=> GDP + Diphosphate (R00336, EC 3.1.7.2). Catalysed by GTP diphosphokinase / guanosine-3',5'-bis(diphosphate) 3'-diphosphatase: DBT49_0005525.
GDP <=> GTP. GTP + Pyruvate <=> GDP + Phosphoenolpyruvate (R00430, EC 2.7.1.40). Catalysed by pyruvate kinase: pyk.
Guanine <=> GMP. GMP + Diphosphate <=> Guanine + 5-Phospho-alpha-D-ribose 1-diphosphate (R01229, EC 2.4.2.22, 2.4.2.8). Catalysed by hypoxanthine phosphoribosyltransferase: hpt (DBT49_0004815), hpt (DBT49_0007840); xanthine phosphoribosyltransferase: DBT49_0007120.
Xanthine <=> Xanthosine 5'-phosphate. Xanthosine 5'-phosphate + Diphosphate <=> Xanthine + 5-Phospho-alpha-D-ribose 1-diphosphate (R02142, EC 2.4.2.22, 2.4.2.8). Catalysed by hypoxanthine phosphoribosyltransferase: hpt; xanthine phosphoribosyltransferase: DBT49_0007120.
dGTP <=> dGMP. dGTP + H2O <=> dGMP + Diphosphate (R01855, EC 3.6.1.-). Catalysed by XTP/dITP diphosphohydrolase: DBT49_0006355.
Dihydrofolate <=> Folate. Dihydrofolate + NAD+ <=> Folate + NADH + H+ (R02235, EC 1.5.1.3). Catalysed by dihydrofolate reductase: DBT49_0005055.
Folate <=> Tetrahydrofolate. Tetrahydrofolate + 2 NAD+ <=> Folate + 2 NADH + 2 H+ (R00937, EC 1.5.1.3). Catalysed by dihydrofolate reductase: DBT49_0005055.
Folinic acid <=> 5,10-Methenyltetrahydrofolate. ATP + Folinic acid + H+ <=> ADP + Orthophosphate + 5,10-Methenyltetrahydrofolate (R02301, EC 6.3.3.2). Catalysed by 5-formyltetrahydrofolate cyclo-ligase: DBT49_0005340.
Tetrahydrofolate <=> 10-Formyltetrahydrofolate. L-Methionyl-tRNA + 10-Formyltetrahydrofolate <=> Tetrahydrofolate + N-Formylmethionyl-tRNA (R03940, EC 2.1.2.9). Catalysed by methionyl-tRNA formyltransferase: fmt (DBT49_0002720).
Tetrahydrofolate <=> 5,10-Methenyltetrahydrofolate. 5'-Phosphoribosylglycinamide + 5,10-Methenyltetrahydrofolate + H2O <=> 5'-Phosphoribosyl-N-formylglycinamide + Tetrahydrofolate (R04326, EC 2.1.2.2). Catalysed by phosphoribosylglycinamide formyltransferase 1: purN.
Folate <=> Tetrahydrofolate. Tetrahydrofolate + 2 NADP+ <=> Folate + 2 NADPH + 2 H+ (R00940, EC 1.5.1.3). Catalysed by dihydrofolate reductase: DBT49_0005055.
Dihydrofolate <=> Folate. Dihydrofolate + NADP+ <=> Folate + NADPH + H+ (R02236, EC 1.5.1.3). Catalysed by dihydrofolate reductase: DBT49_0005055.
Adenosine <=> Adenine. Adenosine + Orthophosphate <=> Adenine + alpha-D-Ribose 1-phosphate (R01561, EC 2.4.2.1). Catalysed by purine-nucleoside/S-methyl-5'-thioadenosine phosphorylase / adenosine deaminase: pgeF.
AMP <=> Adenine. AMP + Diphosphate <=> Adenine + 5-Phospho-alpha-D-ribose 1-diphosphate (R00190, EC 2.4.2.7). Catalysed by adenine phosphoribosyltransferase: DBT49_0005385.
3',5'-Cyclic AMP <=> AMP. 3',5'-Cyclic AMP + H2O <=> AMP (R00191, EC 3.1.4.53). Catalysed by 3',5'-cyclic-AMP phosphodiesterase: DBT49_0007220.
dATP <=> dADP. dATP + Pyruvate <=> dADP + Phosphoenolpyruvate (R01138, EC 2.7.1.40). Catalysed by pyruvate kinase: pyk.
dADP <=> dAMP. ATP + dAMP <=> ADP + dADP (R01547, EC 2.7.4.3). Catalysed by adenylate kinase: DBT49_0007665.
Methanesulfonic acid <=> Sulfite. Methanesulfonic acid + Reduced FMN + Oxygen <=> FMN + Sulfite + H2O + Formaldehyde (R10206, EC 1.14.14.34, 1.14.14.5). Catalysed by FMN reductase: DBT49_0005880.
Cob(I)yrinate a,c diamide <=> Adenosyl cobyrinate a,c diamide. Cob(I)yrinate a,c diamide + ATP <=> Adenosyl cobyrinate a,c diamide + Triphosphate (R05220, EC 2.5.1.17). Catalysed by cob(I)alamin adenosyltransferase: DBT49_0001585, DBT49_0008245.
1-(5'-Phosphoribosyl)-5-amino-4-imidazolecarboxamide <=> 5-Amino-4-imidazolecarboxyamide. 1-(5'-Phosphoribosyl)-5-amino-4-imidazolecarboxamide + Diphosphate <=> 5-Amino-4-imidazolecarboxyamide + 5-Phospho-alpha-D-ribose 1-diphosphate (R04378, EC 2.4.2.7). Catalysed by adenine phosphoribosyltransferase: DBT49_0005385.
IMP <=> Hypoxanthine. IMP + Diphosphate <=> Hypoxanthine + 5-Phospho-alpha-D-ribose 1-diphosphate (R01132, EC 2.4.2.8). Catalysed by hypoxanthine phosphoribosyltransferase: hpt.
IMP <=> GMP. IMP + Ammonia + NADP+ <=> GMP + NADPH + H+ (R01134, EC 1.7.1.7). Catalysed by GMP reductase: DBT49_0002315.
Dimethylallyl diphosphate <=> tRNA containing 6-isopentenyladenosine. Dimethylallyl diphosphate + tRNA adenine <=> Diphosphate + tRNA containing 6-isopentenyladenosine (R01122, EC 2.5.1.75). Catalysed by tRNA dimethylallyltransferase: miaA (DBT49_0006200).
3-Methyl-2-oxobutanoic acid <=> [Dihydrolipoyllysine-residue (2-methylpropanoyl)transferase] S-(2-methylpropanoyl)dihydrolipoyllysine. 3-Methyl-2-oxobutanoic acid + Enzyme N6-(lipoyl)lysine <=> [Dihydrolipoyllysine-residue (2-methylpropanoyl)transferase] S-(2-methylpropanoyl)dihydrolipoyllysine + CO2 (R01701, EC 1.2.4.4). Catalysed by 2-oxoisovalerate dehydrogenase E1 component subunit alpha: DBT49_0009700; 2-oxoisovalerate dehydrogenase E1 component subunit beta: DBT49_0009705.
2-Oxobutanoate <=> 2-(alpha-Hydroxypropyl)thiamine diphosphate. 2-Oxobutanoate + Thiamin diphosphate <=> 2-(alpha-Hydroxypropyl)thiamine diphosphate + CO2 (R10996, EC 1.2.4.4). Catalysed by 2-oxoisovalerate dehydrogenase E1 component subunit alpha: DBT49_0009700; 2-oxoisovalerate dehydrogenase E1 component subunit beta: DBT49_0009705.
2-(alpha-Hydroxypropyl)thiamine diphosphate <=> Enzyme N6-(S-propyldihydrolipoyl)lysine. 2-(alpha-Hydroxypropyl)thiamine diphosphate + Enzyme N6-(lipoyl)lysine <=> Enzyme N6-(S-propyldihydrolipoyl)lysine + Thiamin diphosphate (R10997, EC 1.2.4.4). Catalysed by 2-oxoisovalerate dehydrogenase E1 component subunit alpha: DBT49_0009700; 2-oxoisovalerate dehydrogenase E1 component subunit beta: DBT49_0009705.
(S)-3-Methyl-2-oxopentanoic acid <=> [Dihydrolipoyllysine-residue (2-methylpropanoyl)transferase] S-(2-methylbutanoyl)dihydrolipoyllysine. (S)-3-Methyl-2-oxopentanoic acid + Enzyme N6-(lipoyl)lysine <=> [Dihydrolipoyllysine-residue (2-methylpropanoyl)transferase] S-(2-methylbutanoyl)dihydrolipoyllysine + CO2 (R04225, EC 1.2.4.4). Catalysed by 2-oxoisovalerate dehydrogenase E1 component subunit alpha: DBT49_0009700; 2-oxoisovalerate dehydrogenase E1 component subunit beta: DBT49_0009705.
(S)-2-Methylbutanoyl-CoA <=> [Dihydrolipoyllysine-residue (2-methylpropanoyl)transferase] S-(2-methylbutanoyl)dihydrolipoyllysine. (S)-2-Methylbutanoyl-CoA + Enzyme N6-(dihydrolipoyl)lysine <=> CoA + [Dihydrolipoyllysine-residue (2-methylpropanoyl)transferase] S-(2-methylbutanoyl)dihydrolipoyllysine (R03174, EC 2.3.1.168). Catalysed by 2-oxoisovalerate dehydrogenase E2 component (dihydrolipoyl transacylase): DBT49_0009710.
D-Fructose 1-phosphate <=> Glycerone phosphate. D-Fructose 1-phosphate <=> Glycerone phosphate + D-Glyceraldehyde (R02568, EC 4.1.2.13). Catalysed by fructose-bisphosphate aldolase, class II: DBT49_0000900.
D-Fructose 1-phosphate <=> D-Fructose 1,6-bisphosphate. ATP + D-Fructose 1-phosphate <=> ADP + D-Fructose 1,6-bisphosphate (R13203, EC 2.7.1.56). Catalysed by 1-phosphofructokinase: pfkB (DBT49_0004225).
D-Mannose <=> D-Mannose 6-phosphate. Protein N(pi)-phospho-L-histidine + D-Mannose <=> Protein histidine + D-Mannose 6-phosphate (R02630, EC 2.7.1.191). Catalysed by mannose PTS system EIIA component: DBT49_0008785; mannose PTS system EIIAB component: DBT49_0006800; mannose PTS system EIID component: DBT49_0006790; mannose PTS system EIIBCA component: DBT49_0008935.
D-Fructose <=> D-Fructose 1-phosphate. Protein N(pi)-phospho-L-histidine + D-Fructose <=> Protein histidine + D-Fructose 1-phosphate (R03232, EC 2.7.1.202). Catalysed by fructose PTS system EIIA component: DBT49_0008955; fructose PTS system EIIB component: DBT49_0008950; fructose PTS system EIIBC or EIIC component: DBT49_0004230, DBT49_0008945.
beta-D-Glucose <=> beta-D-Glucose 6-phosphate. ATP + beta-D-Glucose <=> ADP + beta-D-Glucose 6-phosphate (R01600, EC 2.7.1.2). Catalysed by glucokinase: DBT49_0003040.
alpha-D-Glucose <=> Dextrin. Dextrin + H2O <=> D-Glucose + Dextrin (R01791, EC 3.2.1.10). Catalysed by oligo-1,6-glucosidase: DBT49_0006785.
alpha-D-Glucose 6-phosphate <=> alpha-D-Glucose. Protein N(pi)-phospho-L-histidine + D-Glucose <=> Protein histidine + alpha-D-Glucose 6-phosphate (R02738, EC 2.7.1.199). Catalysed by sugar PTS system EIIA component: DBT49_0008455; glucose PTS system EIICB or EIICBA component: DBT49_0006740; glucose PTS system EIICBA or EIICB component: DBT49_0005300.
Uracil <=> Cytosine. Cytosine + H2O <=> Uracil + Ammonia (R00974, EC 3.5.4.1). Catalysed by cytosine/creatinine deaminase: DBT49_0007460.
CDP <=> CMP. ATP + CMP <=> ADP + CDP (R00512, EC 2.7.4.25). Catalysed by CMP/dCMP kinase: cmk (DBT49_0004005).
dUDP <=> dUMP. ATP + dUMP <=> ADP + dUDP (R02098, EC 2.7.4.9). Catalysed by dTMP kinase: tmk.
dUMP <=> dCMP. dCMP + H2O <=> dUMP + Ammonia (R01663, EC 3.5.4.12). Catalysed by dCMP deaminase: DBT49_0005360.
L-Serine <=> 5,10-Methylenetetrahydromethanopterin. L-Serine + 5,6,7,8-Tetrahydromethanopterin <=> 5,10-Methylenetetrahydromethanopterin + Glycine + H2O (R09099, EC 2.1.2.1). Catalysed by glycine hydroxymethyltransferase: glyA.
Hydroxyproline <=> L-1-Pyrroline-3-hydroxy-5-carboxylate. Hydroxyproline + NAD+ <=> L-1-Pyrroline-3-hydroxy-5-carboxylate + NADH + H+ (R03291, EC 1.5.1.2). Catalysed by pyrroline-5-carboxylate reductase: proC.
Hydroxyproline <=> L-1-Pyrroline-3-hydroxy-5-carboxylate. Hydroxyproline + NADP+ <=> L-1-Pyrroline-3-hydroxy-5-carboxylate + NADPH + H+ (R03293, EC 1.5.1.2). Catalysed by pyrroline-5-carboxylate reductase: proC.
alpha-D-Ribose 1-phosphate <=> D-Ribose 5-phosphate (R01057, EC 5.4.2.2). Catalysed by phosphoglucomutase: DBT49_0008545.
UMP <=> Uracil. UMP + Diphosphate <=> Uracil + 5-Phospho-alpha-D-ribose 1-diphosphate (R00966, EC 2.4.2.9). Catalysed by uracil phosphoribosyltransferase: upp (DBT49_0004420); pyrimidine operon attenuation protein / uracil phosphoribosyltransferase: pyrR (DBT49_0002490).
Thiamin diphosphate <=> Thiamin monophosphate. Thiamin diphosphate + H2O <=> Thiamin monophosphate + Orthophosphate (R00615, EC 3.6.1.-). Catalysed by ribosome biogenesis GTPase / thiamine phosphate phosphatase: rsgA.
Thiamin diphosphate <=> Thiamin triphosphate. Thiamin diphosphate + ADP <=> Thiamin triphosphate + AMP (R11319, EC 2.7.4.3). Catalysed by adenylate kinase: DBT49_0007665.
Inositol 1-phosphate <=> myo-Inositol. Inositol 1-phosphate + H2O <=> myo-Inositol + Orthophosphate (R01185, EC 3.1.3.25). Catalysed by myo-inositol-1(or 4)-monophosphatase: DBT49_0002600, DBT49_0009280.
UDP-N-acetylmuramoyl-L-alanyl-gamma-D-glutamyl-meso-2,6-diaminopimelate <=> UDP-N-acetylmuramoyl-L-alanyl-D-glutamyl-6-carboxy-L-lysyl-D-alanyl-D-alanine. ATP + UDP-N-acetylmuramoyl-L-alanyl-gamma-D-glutamyl-meso-2,6-diaminopimelate + D-Alanyl-D-alanine <=> ADP + Orthophosphate + UDP-N-acetylmuramoyl-L-alanyl-D-glutamyl-6-carboxy-L-lysyl-D-alanyl-D-alanine (R04617, EC 6.3.2.10). Catalysed by UDP-N-acetylmuramoyl-tripeptide--D-alanyl-D-alanine ligase: murF (DBT49_0008010).
UDP-N-acetylmuramoyl-L-alanyl-D-glutamyl-6-carboxy-L-lysyl-D-alanyl-D-alanine <=> Undecaprenyl-diphospho-N-acetylmuramoyl-L-alanyl-D-glutamyl-meso-2,6-diaminopimeloyl-D-alanyl-D-alanine. UDP-N-acetylmuramoyl-L-alanyl-D-glutamyl-6-carboxy-L-lysyl-D-alanyl-D-alanine + di-trans,poly-cis-Undecaprenyl phosphate <=> UMP + Undecaprenyl-diphospho-N-acetylmuramoyl-L-alanyl-D-glutamyl-meso-2,6-diaminopimeloyl-D-alanyl-D-alanine (R05630, EC 2.7.8.13). Catalysed by phospho-N-acetylmuramoyl-pentapeptide-transferase: mraY (DBT49_0003415).
Undecaprenyl-diphospho-N-acetylmuramoyl-L-alanyl-D-glutamyl-meso-2,6-diaminopimeloyl-D-alanyl-D-alanine <=> Undecaprenyl-diphospho-N-acetylmuramoyl-(N-acetylglucosamine)-L-alanyl-D-glutamyl-meso-2,6-diaminopimeloyl-D-alanyl-D-alanine. Undecaprenyl-diphospho-N-acetylmuramoyl-L-alanyl-D-glutamyl-meso-2,6-diaminopimeloyl-D-alanyl-D-alanine + UDP-N-acetyl-alpha-D-glucosamine <=> Undecaprenyl-diphospho-N-acetylmuramoyl-(N-acetylglucosamine)-L-alanyl-D-glutamyl-meso-2,6-diaminopimeloyl-D-alanyl-D-alanine + UDP (R05032, EC 2.4.1.227). Catalysed by UDP-N-acetylglucosamine--N-acetylmuramyl-(pentapeptide) pyrophosphoryl-undecaprenol N-acetylglucosamine transferase: murG (DBT49_0003425).
Sucrose <=> D-Glucose + D-Fructose. Sucrose + H2O <=> D-Fructose + D-Glucose (R00801, EC 3.2.1.10, 3.2.1.26). Catalysed by oligo-1,6-glucosidase: DBT49_0006785; beta-fructofuranosidase: DBT49_0007140.
D-Glucuronolactone <=> D-Glucarate. D-Glucuronolactone + NAD+ + 2 H2O <=> D-Glucarate + NADH + H+ (R02957, EC 1.2.1.3). Catalysed by aldehyde dehydrogenase (NAD+): DBT49_0001175, DBT49_0004980.
O-Succinyl-L-homoserine <=> 2-Oxobutanoate. O-Succinyl-L-homoserine + H2O <=> 2-Oxobutanoate + Succinate + Ammonia (R00999, EC 2.5.1.48). Catalysed by cystathionine gamma-synthase: DBT49_0000285.
O-Succinyl-L-homoserine <=> L-Homocysteine. O-Succinyl-L-homoserine + Hydrogen sulfide <=> L-Homocysteine + Succinate (R01288, EC 2.5.1.48). Catalysed by cystathionine gamma-synthase: DBT49_0000285.
Indole-3-acetaldehyde <=> Indole-3-acetate. Indole-3-acetaldehyde + NAD+ + H2O <=> Indole-3-acetate + NADH + H+ (R02678, EC 1.2.1.3). Catalysed by aldehyde dehydrogenase (NAD+): DBT49_0001175, DBT49_0004980.
(Indol-3-yl)acetamide <=> Indole-3-acetate. (Indol-3-yl)acetamide + H2O <=> Indole-3-acetate + Ammonia (R03096, EC 3.5.1.4). Catalysed by amidase: DBT49_0001160.
Nicotinate D-ribonucleotide <=> Nicotinate. Nicotinate D-ribonucleotide + Diphosphate + ADP + Orthophosphate <=> Nicotinate + 5-Phospho-alpha-D-ribose 1-diphosphate + ATP + H2O + H+ (R01724, EC 6.3.4.21). Catalysed by nicotinate phosphoribosyltransferase: DBT49_0008390.
NAD+ <=> NADP+. ATP + NAD+ <=> ADP + NADP+ (R00104, EC 2.7.1.23). Catalysed by NAD+ kinase: DBT49_0003210.
NAD+ <=> Nicotinamide. NAD+ + Histone N6-acetyl-L-lysine + H2O <=> Nicotinamide + Histone-L-lysine + O-Acetyl-ADP-ribose + H+ (R10633, EC 2.3.1.286). Catalysed by NAD-dependent protein deacetylase/lipoamidase: DBT49_0003865, DBT49_0003955.
NAD+ <=> Nicotinamide. NAD+ + Protein N6-acetyl-L-lysine + H2O <=> Nicotinamide + Protein lysine + O-Acetyl-ADP-ribose + H+ (R10634, EC 2.3.1.286). Catalysed by NAD-dependent protein deacetylase/lipoamidase: DBT49_0003865, DBT49_0003955.
dGDP <=> dGTP. dGTP + Pyruvate <=> dGDP + Phosphoenolpyruvate (R01858, EC 2.7.1.40). Catalysed by pyruvate kinase: pyk.
dGDP <=> dGMP. ATP + dGMP <=> ADP + dGDP (R02090, EC 2.7.4.8). Catalysed by guanylate kinase: gmk.
dCDP <=> dCMP. ATP + dCMP <=> ADP + dCDP (R01665, EC 2.7.4.25). Catalysed by CMP/dCMP kinase: cmk.
